AGORA2 Streptococcus mutans NLML5: Glyoxylate and dicarboxylate metabolism
Organism: Streptococcus mutans NLML5
3 reactions and 4 genes.

reaction | equation | compartment | EC | gene rule | PMID
Glycoaldehyde:CO2 ligase | CO2 + glycolaldehyde -> H+ + 3-hydroxypyruvate | cytosol | 4.1.1.40 | SMU70_RS02860 | -
Glycerate Kinase | ATP + D-glycerate -> D-Glycerate 2-phosphate + ADP + H+ | cytosol | 2.7.1.165, 2.7.1.31 | SMU70_RS03060 | -
Phosphoglycolate Phosphatase | 2-phosphonatoglycolate(3-) + H2O -> glycolate + phosphate | cytosol | 3.1.3.18 | SMU70_RS04230 or WP_002286579.1 | -